Cardiolipin Biosynthesis CL(18:2(9Z,12Z)/18:0/20:3(11Z,14Z,17Z)/18:1(9Z)) (PW300710)

Organism: Mus musculus
Category: Metabolic
Propagated by homology from PW219002

Description
Cardiolipin (CL) is an important component of the inner mitochondrial membrane where it constitutes about 20% of the total lipid composition. It is essential for the optimal function of numerous enzymes that are involved in mitochondrial energy metabolism (Wikipedia). Cardiolipin biosynthesis occurs mainly in the mitochondria, but there also exists an alternative synthesis route for CDP-diacylglycerol that takes place in the endoplasmic reticulum. This second route may supplement this pathway. All membrane-localized enzymes are coloured dark green in the image. First, dihydroxyacetone phosphate (or glycerone phosphate) from glycolysis is used by the cytosolic enzyme glycerol-3-phosphate dehydrogenase [NAD(+)] to synthesize sn-glycerol 3-phosphate. Second, the mitochondrial outer membrane enzyme glycerol-3-phosphate acyltransferase esterifies an acyl-group to the sn-1 position of sn-glycerol 3-phosphate to form 1-acyl-sn-glycerol 3-phosphate (lysophosphatidic acid or LPA). Third, the enzyme 1-acyl-sn-glycerol-3-phosphate acyltransferase converts LPA into phosphatidic acid (PA or 1,2-diacyl-sn-glycerol 3-phosphate) by esterifying an acyl-group to the sn-2 position of the glycerol backbone. PA is then transferred to the inner mitochondrial membrane to continue cardiolipin synthesis. Fourth, magnesium-dependent phosphatidate cytidylyltransferase catalyzes the conversion of PA into CDP-diacylglycerol. Fifth, CDP-diacylglycerol--glycerol-3-phosphate 3-phosphatidyltransferase synthesizes phosphatidylglycerophosphate (PGP). Sixth, phosphatidylglycerophosphatase and protein-tyrosine phosphatase dephosphorylates PGP to form phosphatidylglycerol (PG). Last, cardiolipin synthase catalyzes the synthesis of cardiolipin by transferring a phosphatidyl group from a second CDP-diacylglycerol to PG. It requires a divalent metal cation cofactor.

Reactions among these elements
1. Dihydroxyacetone phosphate + NADH => Glycerol 3-phosphate + NAD; catalyst: Glycerol-3-phosphate dehydrogenase [NAD(+)], cytoplasmic (Gpd1)
2. Linoleoyl-CoA + Glycerol 3-phosphate => Coenzyme A + LysoPA(18:2(9Z,12Z)/0:0); catalyst: Glycerol-3-phosphate acyltransferase (Gpam), glycerol-3-phosphate acyltransferase
3. LysoPA(18:2(9Z,12Z)/0:0) + Stearoyl-CoA => PA(18:2(9Z,12Z)/18:0) + Coenzyme A; catalyst: 1-Acyl-sn-glycerol-3-phosphate acyltransferase epsilon (Agpat5)
4. Cytidine triphosphate + PA(18:2(9Z,12Z)/18:0) => Pyrophosphate + CDP-DG(18:2(9Z,12Z)/18:0); catalyst: Phosphatidate cytidylyltransferase 2 (Cds2)
5. CDP-DG(18:2(9Z,12Z)/18:0) + Glycerol 3-phosphate => PGP(18:2(9Z,12Z)/18:0) + Cytidine monophosphate; catalyst: CDP-diacylglycerol--glycerol-3-phosphate 3-phosphatidyltransferase, mitochondrial (Pgs1)

Proteins
Glycerol-3-phosphate dehydrogenase [NAD(+)], cytoplasmic (Gpd1, P13707); Glycerol-3-phosphate dehydrogenase [NAD(+)], cytoplasmic (Gpd1, Q5DTS5); 1-Acyl-sn-glycerol-3-phosphate acyltransferase epsilon (Agpat5, Q9D1E8); 1-acyl-sn-glycerol-3-phosphate acyltransferase epsilon (Agpat5, Q8CGN6); Phosphatidate cytidylyltransferase 2 (Cds2, Q99L43); Phosphatidate cytidylyltransferase 2 (Cds2, Q6NSU1); CDP-diacylglycerol--glycerol-3-phosphate 3-phosphatidyltransferase, mitochondrial (Pgs1, Q8BHF7); CDP-diacylglycerol--glycerol-3-phosphate 3-phosphatidyltransferase, mitochondrial (Pgs1, Q8R4R7); Phosphatidylglycerophosphatase and protein-tyrosine phosphatase 1 (Ptpmt1, Q66GT5); Phosphatidylglycerophosphatase and protein-tyrosine phosphatase 1 (Ptpmt1, Q9D622); Glycerol-3-phosphate acyltransferase; Cardiolipin synthase

Genes in the diagram
Gpam, Crls1

Metabolites
CDP-DG(18:2(9Z,12Z)/18:0); Coenzyme A; Cytidine monophosphate; Cytidine triphosphate; Dihydroxyacetone phosphate; Glycerol 3-phosphate; Hydrogen Ion; Linoleoyl-CoA; LysoPA(18:2(9Z,12Z)/0:0); NAD; NADH; PA(18:2(9Z,12Z)/18:0); PG(16:0/16:0); PGP(18:2(9Z,12Z)/18:0); Phosphate; Pyrophosphate; Stearoyl-CoA; Water